Biotin metabolism - Curtobacterium flaccumfaciens AGQB46
KEGG pathway cpoi00780
Organism: Curtobacterium flaccumfaciens AGQB46 (Prokaryotes > Bacteria > Actinomycetota > Curtobacterium)
Projected from a reference pathway through KEGG orthologs, so not all of it need apply to this organism.
Only part of this genome's gene assignments is listed here.
Class: Metabolism > Metabolism of cofactors and vitamins

## Reactions
- 3-Ketoglutaryl-[acp] methyl ester => 3-Hydroxyglutaryl-[acp] methyl ester. 3-Ketoglutaryl-[acp] methyl ester + NADPH + H+ <=> 3-Hydroxyglutaryl-[acp] methyl ester + NADP+ (R10116, EC 1.1.1.100). Catalysed by 3-oxoacyl-[acyl-carrier protein] reductase: OE229_05805.
- 3-Ketopimeloyl-[acp] methyl ester => 3-Hydroxypimeloyl-[acp] methyl ester. 3-Ketopimeloyl-[acp] methyl ester + NADPH + H+ <=> 3-Hydroxypimeloyl-[acp] methyl ester + NADP+ (R10120, EC 1.1.1.100). Catalysed by 3-oxoacyl-[acyl-carrier protein] reductase: OE229_05805.
